One subsystem of Path2Models BMID000000142510, a genome-scale metabolic model of Simiduia agarivorans (strain DSM 21679 / JCM 13881 / BCRC 17597 / SA1): 10 reactions and 10 genes.
The model assigns no subsystems; reactions are grouped by the KEGG pathway of their KEGG reaction, so a group may be only a fragment of its pathway. Arrows are two-way because the pipeline did not curate directions.

- 2-iminoacetate <=> glycine in the intracellular. glycine oxidase (EC 1.4.3.19), encoded by M5M_19265.
- L-cysteine zwitterion + [Enzyme]-cysteine <=> L-alanine zwitterion + [Enzyme]-S-sulfanylcysteine in the intracellular. L-cysteine:[ThiI] sulfurtransferase (EC 2.8.1.7), encoded by M5M_04735 or M5M_04755.
- [Enzyme]-S-sulfanylcysteine + C15813 <=> C15814 in the intracellular. R07461, encoded by M5M_14385.
- 2-Methyl-4-amino-5-hydroxymethylpyrimidine diphosphate + ADP <=> ATP + 4-amino-2-methyl-5-phosphonatomethylpyrimidine(2-) in the intracellular. ATP:4-amino-2-methyl-5-phosphomethylpyrimidine phosphotransferase (EC 2.7.4.7), encoded by M5M_09450 or M5M_11145.
- H(+) + ADP + 4-amino-2-methyl-5-phosphonatomethylpyrimidine(2-) <=> ATP + 4-amino-5-hydroxymethyl-2-methylpyrimidine in the intracellular. ATP:4-amino-5-hydroxymethyl-2-methylpyrimidine 5-phosphotransferase (EC 2.7.1.49), encoded by M5M_09450 or M5M_11145.
- 4-amino-5-hydroxymethyl-2-methylpyrimidine <=> 5-amino-1-(5-phosphonato-D-ribosyl)imidazol-3-ium in the intracellular. R03472, encoded by M5M_11140.
- H(+) + 2-Methyl-4-amino-5-hydroxymethylpyrimidine diphosphate + 4-methyl-5-(2-phosphonatooxyethyl)thiazole(2-) <=> diphosphate(3-) + thiamine(1+) monophosphate(2-) in the intracellular. 2-methyl-4-amino-5-hydroxymethylpyrimidine-diphosphate:4-methyl-5-(2-phosphoethyl)-thiazole 2-methyl-4-aminopyridine-5-methenyltransferase (EC 2.5.1.3), encoded by M5M_09455.
- ATP + thiamine(1+) monophosphate(2-) <=> ADP + Thiamine diphosphate in the intracellular. ATP:thiamin-phosphate phosphotransferase (EC 2.7.4.16), encoded by M5M_09845.
- H2O + Thiamine diphosphate <=> H(+) + thiamine(1+) monophosphate(2-) + phosphate in the intracellular. Thiamin diphosphate phosphohydrolase (EC 3.6.1.15), encoded by M5M_09845.
- H(+) + pyruvate + D-glyceraldehyde 3-phosphate <=> CO(2) + 1-deoxy-D-xylulose 5-phosphate(2-) in the intracellular. 1-Deoxy-D-xylulose-5-phosphate pyruvate-lyase (carboxylating) (EC 2.2.1.7), encoded by M5M_09810.

Subsystem: Thiamine metabolism